Cardiolipin Biosynthesis CL(20:3(11Z,14Z,17Z)/14:0/20:2(11Z,14Z)/22:5(7Z,10Z,13Z,16Z,19Z)) (SMP0229085)

Organism: Homo sapiens
Category: Metabolite Pathway / Metabolic

Reactions among these elements:
1. Dihydroxyacetone phosphate + NADH => Glycerol 3-phosphate + NAD; enzyme: Glycerol-3-phosphate dehydrogenase [NAD(+)], cytoplasmic (GPD1)

Proteins:
Glycerol-3-phosphate dehydrogenase [NAD(+)], cytoplasmic (GPD1, P21695); 1-Acyl-sn-glycerol-3-phosphate acyltransferase epsilon (AGPAT5, Q9NUQ2); Phosphatidate cytidylyltransferase 2 (CDS2, O95674); CDP-diacylglycerol--glycerol-3-phosphate 3-phosphatidyltransferase, mitochondrial (PGS1, Q32NB8); Phosphatidylglycerophosphatase and protein-tyrosine phosphatase 1 (PTPMT1, Q8WUK0); Cardiolipin synthase (CRLS1, Q9UJA2); Glycerol-3-phosphate acyltransferase

Genes in the diagram:
GPAM

Metabolites:
Coenzyme A; Cytidine monophosphate; Cytidine triphosphate; Dihydroxyacetone phosphate; Eicosatrienoyl-CoA; Glycerol 3-phosphate; Hydrogen Ion; NAD; NADH; PG(16:0/16:0); Phosphate; Pyrophosphate; Tetradecanoyl-CoA ; Water

Description:
Cardiolipin (CL) is an important component of the inner mitochondrial membrane where it constitutes about 20% of the total lipid composition. It is essential for the optimal function of numerous enzymes that are involved in mitochondrial energy metabolism (Wikipedia). Cardiolipin biosynthesis occurs mainly in the mitochondria, but there also exists an alternative synthesis route for CDP-diacylglycerol that takes place in the endoplasmic reticulum. This second route may supplement this pathway. All membrane-localized enzymes are coloured dark green in the image. First, dihydroxyacetone phosphate (or glycerone phosphate) from glycolysis is used by the cytosolic enzyme glycerol-3-phosphate dehydrogenase [NAD(+)] to synthesize sn-glycerol 3-phosphate. Second, the mitochondrial outer membrane enzyme glycerol-3-phosphate acyltransferase esterifies an acyl-group to the sn-1 position of sn-glycerol 3-phosphate to form 1-acyl-sn-glycerol 3-phosphate (lysophosphatidic acid or LPA). Third, the enzyme 1-acyl-sn-glycerol-3-phosphate acyltransferase converts LPA into phosphatidic acid (PA or 1,2-diacyl-sn-glycerol 3-phosphate) by esterifying an acyl-group to the sn-2 position of the glycerol backbone. PA is then transferred to the inner mitochondrial membrane to continue cardiolipin synthesis. Fourth, magnesium-dependent phosphatidate cytidylyltransferase catalyzes the conversion of PA into CDP-diacylglycerol. Fifth, CDP-diacylglycerol--glycerol-3-phosphate 3-phosphatidyltransferase synthesizes phosphatidylglycerophosphate (PGP). Sixth, phosphatidylglycerophosphatase and protein-tyrosine phosphatase dephosphorylates PGP to form phosphatidylglycerol (PG). Last, cardiolipin synthase catalyzes the synthesis of cardiolipin by transferring a phosphatidyl group from a second CDP-diacylglycerol to PG. It requires a divalent metal cation cofactor.

References:
PMID 16678169, PMID 21173190, PMID 22409430, PMID 16460752, PMID 24549054, PMID 7772607, PMID 14702039, PMID 17974005